Cardiolipin Biosynthesis CL(18:0/22:5(4Z,7Z,10Z,13Z,16Z)/22:5(7Z,10Z,13Z,16Z,19Z)/14:0) (SMP0651332)

Organism: Rattus norvegicus
Category: Metabolite Pathway / Metabolic

Description
Cardiolipin (CL) is an important component of the inner mitochondrial membrane where it constitutes about 20% of the total lipid composition. It is essential for the optimal function of numerous enzymes that are involved in mitochondrial energy metabolism (Wikipedia). Cardiolipin biosynthesis occurs mainly in the mitochondria, but there also exists an alternative synthesis route for CDP-diacylglycerol that takes place in the endoplasmic reticulum. This second route may supplement this pathway. All membrane-localized enzymes are coloured dark green in the image. First, dihydroxyacetone phosphate (or glycerone phosphate) from glycolysis is used by the cytosolic enzyme glycerol-3-phosphate dehydrogenase [NAD(+)] to synthesize sn-glycerol 3-phosphate. Second, the mitochondrial outer membrane enzyme glycerol-3-phosphate acyltransferase esterifies an acyl-group to the sn-1 position of sn-glycerol 3-phosphate to form 1-acyl-sn-glycerol 3-phosphate (lysophosphatidic acid or LPA). Third, the enzyme 1-acyl-sn-glycerol-3-phosphate acyltransferase converts LPA into phosphatidic acid (PA or 1,2-diacyl-sn-glycerol 3-phosphate) by esterifying an acyl-group to the sn-2 position of the glycerol backbone. PA is then transferred to the inner mitochondrial membrane to continue cardiolipin synthesis. Fourth, magnesium-dependent phosphatidate cytidylyltransferase catalyzes the conversion of PA into CDP-diacylglycerol. Fifth, CDP-diacylglycerol--glycerol-3-phosphate 3-phosphatidyltransferase synthesizes phosphatidylglycerophosphate (PGP). Sixth, phosphatidylglycerophosphatase and protein-tyrosine phosphatase dephosphorylates PGP to form phosphatidylglycerol (PG). Last, cardiolipin synthase catalyzes the synthesis of cardiolipin by transferring a phosphatidyl group from a second CDP-diacylglycerol to PG. It requires a divalent metal cation cofactor.

References
PMID 15057822, PMID 22673903, PMID 15489334, PMID 15632090